# Glycolysis (SMP0503737)

Organism: Mitsuokella jalaludinii DSM 13811
Category: Metabolite Pathway / Metabolic
Propagated by homology from SMP0290558

## Description
Glycolysis is a metabolic pathway consisting of ten reactions that convert glucose to pyruvate, releasing energy to form ATP and NADH. It occurs in two phases: the chemical priming phase and the energy-yielding phase. In the priming phase, D-glucose, which can be imported or derived from galactose metabolism, is phosphorylated to glucose-6-phosphate by a hexokinase-like enzyme, using ATP. This is then converted to fructose-6-phosphate, which is further phosphorylated to fructose-1,6-bisphosphate by 6-phosphofructokinase, also using ATP. Aldolase then splits fructose-1,6-bisphosphate into dihydroxyacetone phosphate and glyceraldehyde-3-phosphate, which can interconvert via triosephosphate isomerase. In the energy-yielding phase, glyceraldehyde-3-phosphate is converted to 1,3-bisphosphoglycerate by glyceraldehyde-3-phosphate dehydrogenase, producing NADH in the process. ATP is generated when 1,3-bisphosphoglycerate is converted to 3-phosphoglycerate. Further steps involve the conversion of 3-phosphoglycerate to 2-phosphoglycerate by phosphoglycerate mutase, followed by conversion to phosphoenolpyruvate by enolase. Finally, pyruvate kinase converts phosphoenolpyruvate to pyruvate, producing ATP in the process. Pyruvate then participates in further metabolic pathways, including pyruvate metabolism, tyrosine metabolism, and the synthesis of pantothenate and CoA.